Mada106 (Talon-Jost/SynCom): C4 photosynthetic carbon assimilation cycle, NADP-ME type
Organism: an organism or community that the file does not name
5 reactions and 7 genes.

reaction | equation | compartment | EC | gene rule | PMID
rxn00102_c0: carbonate hydro-lyase (carbon-dioxide-forming) | H+ + H2CO3 <=> H2O + CO2 | cytosol | 4.2.1.1 | (gnl_DSMZ_unitig_0_quiver_consensus_2633493_2634593 or gnl_DSMZ_unitig_0_quiver_consensus_443955_445172) and gnl_DSMZ_unitig_0_quiver_consensus_449852_450781 | -
rxn00161_c0: (S)-Malate:NADP+ oxidoreductase(oxaloacetate-decarboxylating) | NADP + L-Malate => CO2 + Pyruvate + NADPH | cytosol | 1.1.1.40 | gnl_DSMZ_unitig_0_quiver_consensus_133053_134234 or gnl_DSMZ_unitig_0_quiver_consensus_768459_769583 | -
rxn00151_c0: ATP:pyruvate,phosphate phosphotransferase | Phosphate + Pyruvate + ATP => PPi + 2 H+ + AMP + Phosphoenolpyruvate | cytosol | 2.7.9.1 | gnl_DSMZ_unitig_0_quiver_consensus_2990932_2993556 | -
rxn00251_c0: phosphate:oxaloacetate carboxy-lyase (adding phosphate;phosphoenolpyruvate-forming) | H2O + CO2 + Phosphoenolpyruvate => Phosphate + H+ + Oxaloacetate | cytosol | 4.1.1.31 | - | -
rxn00162_c0: oxaloacetate carboxy-lyase (pyruvate-forming) | H+ + Oxaloacetate => CO2 + Pyruvate | cytosol | 1.1.1.38 | gnl_DSMZ_unitig_0_quiver_consensus_1919653_1923021 or gnl_DSMZ_unitig_0_quiver_consensus_133053_134234 or gnl_DSMZ_unitig_0_quiver_consensus_768459_769583 | -

Genes: gnl_DSMZ_unitig_0_quiver_consensus_2633493_2634593, gnl_DSMZ_unitig_0_quiver_consensus_443955_445172, gnl_DSMZ_unitig_0_quiver_consensus_449852_450781, gnl_DSMZ_unitig_0_quiver_consensus_2990932_2993556, gnl_DSMZ_unitig_0_quiver_consensus_133053_134234, gnl_DSMZ_unitig_0_quiver_consensus_768459_769583, gnl_DSMZ_unitig_0_quiver_consensus_1919653_1923021